EMBL GEMs Lactococcus garvieae ATCC 49156: Reactions with no subsystem
Organism: Lactococcus garvieae ATCC 49156
10 reactions and 8 genes.

1. NAD(P)H-flavin oxidoreductase (FLDO), EC 1.5.1.39
   Reduced FMN + NADP+ => FMN + H+ + NADPH  (cytosol)
   Genes: I6G86_RS00615

2. Glutathione peroxidase (GTHPe_1)
   Oxidized glutathione + 2 H2O <=> 2 Reduced glutathione + Hydrogen peroxide  (extracellular space)
   Genes: WP_014024694.1

3. IMP cyclohydrolase (ICH), EC 3.5.4.10
   5-Formamido-1-(5-phospho-D-ribosyl)imidazole-4-carboxamide => H2O + IMP  (cytosol)
   Genes: WP_014024956.1

4. Nicotinate phosphoribosyltransferase (NCTPPRT)
   Nicotinate D-ribonucleotide + Diphosphate <=> H+ + Nicotinate + 5-Phospho-alpha-D-ribose 1-diphosphate  (cytosol)
   Genes: WP_004257855.1

5. Phosphoglycerate mutase (PGM_1), EC 5.4.2.12
   3-Phospho-D-glycerate <=> D-Glycerate 2-phosphate  (cytosol)
   Genes: I6G86_RS09530

6. Pyruvate synthase (POR_2)
   CoA + Pyruvate + Ferredoxin (oxidized form 4:2) <=> Acetyl-CoA + CO2 + H+ + Ferredoxin (reduced form 4:2)  (cytosol)
   Genes: WP_014024270.1

7. Hydroxymethylglutaryl CoA synthase (ir) (HMGCOASi), EC 2.3.3.10
   Acetoacetyl-CoA + Acetyl-CoA + H2O => CoA + H+ + Hydroxymethylglutaryl CoA  (cytosol)
   Genes: WP_014024989.1

8. Hydroxymethylglutaryl CoA reductase (ir) (HMGCOARi), EC 1.1.1.34
   2 H+ + 2 NADPH + Hydroxymethylglutaryl CoA => CoA + 2 NADP+ + R Mevalonate  (cytosol)
   Genes: WP_035000023.1

9. SCYSSL (SCYSSL_1)
   2 Reduced glutathione + S-Sulfo-L-cysteine <=> L-Cysteine + Oxidized glutathione + H+ + Sulfite  (cytosol)

10. Biomass reaction (Growth)
   0.000215957 10-Formyltetrahydrofolate + 0.497466 L-Alanine + 0.000215957 S-Adenosyl-L-methionine + 0.286451 L-Arginine + 0.233442 L-Asparagine + 0.233442 L-Aspartate + 52.4155 ATP + 0.00504062 Calcium + 0.00504062 Chloride + 0.000557809 CoA + 9.68419e-05 Co2+ + 0.129292 CTP + 0.000686609 Cu2+ + 0.0886878 L-Cysteine + 0.0253397 DATP + 0.0261638 DCTP + 0.0261638 DGTP + 0.0253397 DTTP + 0.000215957 FAD + 0.00650293 Fe2+ + 0.00756142 Fe3+ + 0.254849 L-Glutamine + 0.254849 L-Glutamate + 0.59329 Glycine + 0.208303 GTP + 47.0666 H2O + 0.0917461 L-Histidine + 0.281354 L-Isoleucine + 0.189029 Potassium + 0.436303 L-Leucine + 0.332324 L-Lysine + 0.148832 L-Methionine + 0.00840103 Magnesium + 0.000215957 5,10-Methylenetetrahydrofolate + 0.000669178 Mn2+ + 9.68419e-05 Menaquinol 8 + 0.00177318 NAD+ + 0.000432883 NADP+ + 0.179414 L-Phenylalanine + 0.214074 L-Proline + 0.000215957 Pyridoxal 5'-phosphate + 0.000215957 Riboflavin + 0.208977 L-Serine + 0.004201 Sulfate + 0.000215957 5,6,7,8-Tetrahydrofolate + 0.000215957 Thiamine diphosphate + 0.245675 L-Threonine + 0.0550478 L-Tryptophan + 0.133541 L-Tyrosine + 0.0968419 Undecaprenyl-diphospho-N-acetylmuramoyl-(N-acetylglucosamine)-L-ala-D-glu-meso-2,6-diaminopimeloyl-D-ala-D-ala + 0.139553 UTP + 0.409798 L-Valine + 0.000330231 Zinc => 52.2462 ADP + 52.2462 H+ + 52.242 Phosphate + 0.749462 Diphosphate  (cytosol)

Genes: I6G86_RS00615, WP_014024694.1, WP_035000023.1, WP_014024989.1, WP_014024956.1, WP_004257855.1, I6G86_RS09530, WP_014024270.1